purine ribonucleosides degradation in Streptococcus anginosus C238
Subsystem of Generated by homology with MetaCyc database (JunGeng/Microbiota-D3), a genome-scale metabolic model of Streptococcus anginosus C238. It holds 4 reactions and 2 genes.

1. inosine phosphorylase, EC 2.4.2.1
   inosine + phosphate ⇌ hypoxanthine + alpha-D-ribose-1-phosphate  (system)
   Genes: WP_003036038.1 or WP_003036198.1
   Evidence: PMID 11337031

2. guanosine phosphorylase, EC 2.4.2.15, 2.4.2.1
   guanosine + phosphate ⇌ guanine + alpha-D-ribose-1-phosphate  (system)
   Genes: WP_003036038.1 or WP_003036198.1

3. adenosine phosphorylase, EC 2.4.2.1
   adenosine + phosphate ⇌ adenine + alpha-D-ribose-1-phosphate  (system)
   Genes: WP_003036198.1

4. xanthosine phosphorylase;purine nucleoside phosphorylase, EC 2.4.2.1
   phosphate + xanthosine → alpha-D-ribose-1-phosphate + xanthine  (system)
   Genes: WP_003036038.1
   Evidence: PMID 11337031, 12180982

Genes: WP_003036038.1, WP_003036198.1